KBase model GCF_000190735.1: Lipopolysaccharide biosynthesis
Organism: Pseudopedobacter saltans DSM 12145
18 reactions and 12 genes.
The model file names no subsystems; reactions are grouped by the subsystem or pathway that their identifiers have in BiGG, VMH, KEGG or MetaCyc, so a group may be only a fragment of its pathway.

1. phosphoenolpyruvate:D-arabinose-5-phosphate C-(1-carboxyvinyl)transferase (phosphate-hydrolysing, 2-carboxy-2-oxoethyl-forming), EC 2.5.1.55, 4.1.2.16
   H2O + Phosphoenolpyruvate + D-Arabinose5-phosphate → Phosphate + 3-Deoxy-D-manno-octulosonate8-phosphate  (cytosol)
   Genes: PEDSA_RS05130
   KEGG R03254

2. 3-Deoxy-D-manno-octulosonate-8-phosphate 8-phosphohydrolase, EC 3.1.3.45
   H2O + 3-Deoxy-D-manno-octulosonate8-phosphate → Phosphate + KDO  (cytosol)
   Genes: PEDSA_RS04295
   KEGG R03350

3. CTP:3-deoxy-D-manno-octulosonate cytidylyltransferase, EC 2.7.7.38
   CTP + KDO → PPi + H+ + CMP-KDO  (cytosol)
   Genes: PEDSA_RS03120
   KEGG R03351

4. CMP-3-deoxy-D-manno-oct-2-ulosonate:(KDO)-lipid IVA 3-deoxy-D-manno-oct-2-ulosonate transferase, EC 2.4.99.13
   CMP-KDO + KDO-lipid IV(A) ⇌ CMP + H+ + kdo2-lipid iva  (cytosol)
   Genes: PEDSA_RS19300
   KEGG R06285

5. Endotoxin Synthesis (lauroyl transferase), EC 2.3.1.-, 2.3.1.241
   kdo2-lipid iva + Dodecanoyl-ACP → Lauroyl-KDO2-lipid IV(A) + ACP  (cytosol)
   Genes: PEDSA_RS05215
   KEGG R05146

6. Endotoxin Synthesis (myristoyl transferase), EC 2.3.1.-
   Lauroyl-KDO2-lipid IV(A) + Myristoyl-ACP → kdo2-lipid a + ACP  (cytosol)
   KEGG R05075

7. CMP-3-deoxy-D-manno-oct-2-ulosonate:lipid IVA 3-deoxy-D-manno-oct-2-ulosonate transferase, EC 2.4.99.12
   CMP-KDO + Lipid IV(A) ⇌ CMP + H+ + KDO-lipid IV(A)  (cytosol)
   Genes: PEDSA_RS19300
   KEGG R04658

8. (R)-3-Hydroxytetradecanoly-[acyl-carrier-protein]:UDP-N-acetyl-glucosamine 3-O-(3-hydroxytetradecanoyl)transferase, EC 2.3.1.129
   UDP-N-acetylglucosamine + H+ + HMA → UDP-3-O-(beta-hydroxymyristoyl)-N-acetylglucosamine + ACP  (cytosol)
   Genes: PEDSA_RS14475
   KEGG R04567

9. UDP-3-O-[(3R)-3-hydroxymyristoyl]-N-acetylglucosamine amidohydrolase, EC 3.5.1.108
   H2O + UDP-3-O-(beta-hydroxymyristoyl)-N-acetylglucosamine → Acetate + UDP-3-O-(beta-hydroxymyristoyl)-D-glucosamine  (cytosol)
   KEGG R04587

10. (3R)-3-hydroxymyristoyl-[acyl-carrier protein]:UDP-3-O-[(3R)-3-hydroxymyristoyl]-alpha-D-glucosamine N-acetyltransferase, EC 2.3.1.191
   UDP-3-O-(beta-hydroxymyristoyl)-D-glucosamine + HMA → UDP-2,3-bis(3-hydroxytetradecanoyl)glucosamine + ACP  (cytosol)
   Genes: PEDSA_RS14465
   KEGG R04550

11. UDP-2,3-bis(3-hydroxytetradecanoyl)glucosamine:2,3-bis-(3-hydroxytetradecanoyl)-alpha-D-glucosaminyl-1-phosphate 2,3-bis(3-hydroxytetradecanoyl)-glucosaminyltransferase, EC 2.4.1.182
   UDP-2,3-bis(3-hydroxytetradecanoyl)glucosamine + Lipid X ⇌ UDP + Lipid A disaccharide  (cytosol)
   Genes: PEDSA_RS01415
   KEGG R04606

12. ATP:2,3,2',3'-tetrakis(3-hydroxytetradecanoyl)-D-glucosaminyl-beta-D-1,6-glucosaminyl-alpha-phosphate 4-O'-phosphotransferase, EC 2.7.1.130
   ATP + Lipid A disaccharide ⇌ ADP + H+ + Lipid IV(A)  (cytosol)
   Genes: PEDSA_RS06670
   KEGG R04657

13. UDP-2,3-bis[(3R)-3-hydroxymyristoyl]-alpha-D-glucosamine 2,3-bis[(3R)-3-hydroxymyristoyl]-beta-D-glucosaminyl 1-phosphate phosphohydrolase, EC 3.6.1.54
   H2O + UDP-2,3-bis(3-hydroxytetradecanoyl)glucosamine → 2 H+ + UMP + Lipid X  (cytosol)
   Genes: PEDSA_RS13785
   KEGG R04549

14. D-glycero-beta-D-manno-heptose-7-phosphate aldose-ketose-isomerase, EC 5.3.1.28
   Sedoheptulose7-phosphate → D-Glycero-D-manno-heptose7-phosphate  (cytosol)
   KEGG R09768

15. ATP:D-glycero-beta-D-manno-heptose 7-phosphate 1-phosphotransferase, EC 2.7.1.167
   ATP + D-Glycero-D-manno-heptose7-phosphate → ADP + H+ + D-Glycero-D-manno-heptose1-7-bisphosphate  (cytosol)
   KEGG R05646

16. D-glycero-beta-D-manno-heptose 1,7-bisphosphate 7-phosphohydrolase, EC 3.1.3.82
   H2O + D-Glycero-D-manno-heptose1-7-bisphosphate → Phosphate + D-Glycero-D-manno-heptose1-phosphate  (cytosol)
   Genes: PEDSA_RS00935 and PEDSA_RS06260
   KEGG R05647

17. ATP:D-glycero-beta-D-manno-heptose 1-phosphate adenylyltransferase, EC 2.7.7.70
   ATP + D-Glycero-D-manno-heptose1-phosphate → PPi + ADP-D-glycero-D-manno-heptose  (cytosol)
   KEGG R05644

18. ADP-D-glycero-D-manno-heptose 6-epimerase, EC 5.1.3.20
   ADP-D-glycero-D-manno-heptose → ADP-L-glycero-D-manno-heptose  (cytosol)
   KEGG R05176